Cholesterol metabolism in Enterococcus faecalis T1
Subsystem of AGORA2 Enterococcus faecalis T1, a genome-scale metabolic model of Enterococcus faecalis T1, version 2.01. It holds 5 reactions and 6 genes.

reaction | equation | compartment | EC | gene rule | PMID
DMATT: Dimethylallyltranstransferase | Dimethylallyl diphosphate + Isopentenyl diphosphate -> Geranyl diphosphate + Diphosphate | cytosol | 2.5.1.1 | unknown genes and EFAG_RS10200 | -
GRTT: Geranyltranstransferase | Geranyl diphosphate + Isopentenyl diphosphate -> Farnesyl diphosphate + Diphosphate | cytosol | 2.5.1.10 | unknown genes and EFAG_RS10200) or EFAG_RS10200 | -
FRTT: Farnesyltranstransferase | Farnesyl diphosphate + Isopentenyl diphosphate -> 2-trans,6-trans,10-trans-geranylgeranyl diphosphate(3-) + Diphosphate | cytosol | 2.5.1.29 | (EFAG_RS05785 or EFAG_RS14535) or EFAG_RS05790 | -
FT: Farnesyltranstransferase (Trans, Trans, Cis-Geranylgeranyl Diphosphate-Generating) | Farnesyl diphosphate + Isopentenyl diphosphate -> Diphosphate + trans,trans,cis-Geranylgeranyl diphosphate | cytosol | 2.5.1.- | EFAG_RS13290 | -
SQLE: Squalene epoxidase (nad[c]) | H+ + NADH + O2 + squalene -> (S)-2,3-epoxysqualene + H2O + NAD+ | cytosol | - | WP_002355345.1 | -